Cardiolipin Biosynthesis CL(i-13:0/i-12:0/i-22:0/a-13:0) (SMP0057172, PW058093)

Organism: Homo sapiens
Category: Disease

Description:
Cardiolipin (CL) is an important component of the inner mitochondrial membrane where it constitutes about 20% of the total lipid composition. It is essential for the optimal function of numerous enzymes that are involved in mitochondrial energy metabolism. (Wikipedia) Cardiolipin biosynthesis occurs mainly in the mitochondria, but there also exists an alternative synthesis route for CDP-diacylglycerol that takes place in the endoplasmic reticulum. This second route may supplement this pathway. All membrane-localized enzymes are coloured dark green in the image. First, dihydroxyacetone phosphate (or glycerone phosphate) from glycolysis is used by the cytosolic enzyme glycerol-3-phosphate dehydrogenase [NAD(+)] to synthesize sn-glycerol 3-phosphate. Second, the mitochondrial outer membrane enzyme glycerol-3-phosphate acyltransferase esterifies an acyl-group to the sn-1 position of sn-glycerol 3-phosphate to form 1-acyl-sn-glycerol 3-phosphate (lysophosphatidic acid or LPA). Third, the enzyme 1-acyl-sn-glycerol-3-phosphate acyltransferase converts LPA into phosphatidic acid (PA or 1,2-diacyl-sn-glycerol 3-phosphate) by esterifying an acyl-group to the sn-2 position of the glycerol backbone. PA is then transferred to the inner mitochondrial membrane to continue cardiolipin synthesis. Fourth, magnesium-dependent phosphatidate cytidylyltransferase catalyzes the conversion of PA into CDP-diacylglycerol. Fifth, CDP-diacylglycerol--glycerol-3-phosphate 3-phosphatidyltransferase synthesizes phosphatidylglycerophosphate (PGP). Sixth, phosphatidylglycerophosphatase and protein-tyrosine phosphatase dephosphorylates PGP to form phosphatidylglycerol (PG). Last, cardiolipin synthase catalyzes the synthesis of cardiolipin by transferring a phosphatidyl group from a second CDP-diacylglycerol to PG. It requires a divalent metal cation cofactor. Newly synthesized cardiolipins undergo remodeling, a process carried out by the enzyme tafazzin. A mutated tafazzin gene disrupts this post-synthetic remodeling and causes Barth syndrome (BTHS), an X-linked human disease (PMID: 16973164). BTHS patients seem to lack acyl specificity and consequently, many potential cardiolipin species can exist (PMID: 16226238).

Proteins:
Phosphatidate cytidylyltransferase 2 (CDS2, O95674); Cardiolipin synthase (CRLS1, Q9UJA2); CDP-diacylglycerol--glycerol-3-phosphate 3-phosphatidyltransferase, mitochondrial (PGS1, Q32NB8); Glycerol-3-phosphate acyltransferase 1, mitochondrial (GPAM, Q9HCL2); Glycerol-3-phosphate dehydrogenase [NAD(+)], cytoplasmic (GPD1, P21695); Phosphatidylglycerophosphatase and protein-tyrosine phosphatase 1 (PTPMT1, Q8WUK0); 1-acyl-sn-glycerol-3-phosphate acyltransferase epsilon (AGPAT5, Q9NUQ2)

Metabolites:
CDP-DG(i-13:0/i-12:0); CDP-DG(i-22:0/a-13:0); CL(i-13:0/i-12:0/i-22:0/a-13:0); Coenzyme A; Cytidine monophosphate; Cytidine triphosphate; Dihydroxyacetone phosphate; Glycerol 3-phosphate; Hydrogen Ion; Isododecanoyl-CoA; Isotridecanoyl-CoA; LPA(i-13:0/0:0); NAD; NADH; PA(i-13:0/i-12:0); PG(i-13:0/i-12:0); PGP(i-13:0/i-12:0); Phosphate; Pyrophosphate; Water

Reactions:
1. NADH + Dihydroxyacetone phosphate + Hydrogen Ion => NAD + Glycerol 3-phosphate; enzyme: Glycerol-3-phosphate dehydrogenase [NAD(+)], cytoplasmic (GPD1)
2. Isotridecanoyl-CoA + Glycerol 3-phosphate => Coenzyme A + LPA(i-13:0/0:0); enzyme: Glycerol-3-phosphate acyltransferase 1, mitochondrial (GPAM)
3. LPA(i-13:0/0:0) + Isododecanoyl-CoA => Coenzyme A + PA(i-13:0/i-12:0); enzyme: 1-acyl-sn-glycerol-3-phosphate acyltransferase epsilon (AGPAT5)
4. Cytidine triphosphate + PA(i-13:0/i-12:0) => CDP-DG(i-13:0/i-12:0) + Pyrophosphate; enzyme: Phosphatidate cytidylyltransferase 2 (CDS2); EC 2.7.7.41
5. CDP-DG(i-13:0/i-12:0) + Glycerol 3-phosphate => Cytidine monophosphate + PGP(i-13:0/i-12:0); enzyme: CDP-diacylglycerol--glycerol-3-phosphate 3-phosphatidyltransferase, mitochondrial (PGS1); EC 2.7.8.5
6. Water + PGP(i-13:0/i-12:0) => PG(i-13:0/i-12:0) + Phosphate; enzyme: Phosphatidylglycerophosphatase and protein-tyrosine phosphatase 1 (PTPMT1)
7. CDP-DG(i-22:0/a-13:0) + PG(i-13:0/i-12:0) => Cytidine monophosphate + CL(i-13:0/i-12:0/i-22:0/a-13:0); enzyme: Cardiolipin synthase (CRLS1)

Linked pathways:
Glycolysis via Dihydroxyacetone phosphate

References:
PMID 16678169, PMID 21173190, PMID 22409430, PMID 18238778, PMID 16460752, PMID 24549054, PMID 7772607, PMID 14702039, PMID 17974005